One subsystem of Lactobacillus plantarum strain Nizo2258 (Tjmoutinho/Lactobacillus), a genome-scale metabolic model of Lactiplantibacillus plantarum: 4 reactions and 6 genes.
The model file names no subsystems; reactions are grouped by the subsystem or pathway that their identifiers have in BiGG, VMH, KEGG or MetaCyc, so a group may be only a fragment of its pathway.

- Palmitoyl-CoA + Retinol ⇌ CoA + Retinol palmitate in the cytosol. Palmitoyl-CoA:retinol O-acyltransferase (EC 2.3.1.76), encoded by 1590_._233_._peg_._1111.
- Retinol + Acyl-CoA ⇌ CoA + H+ + Retinyl ester in the cytosol. Acyl-CoA:retinol O-acyltransferase (EC 2.3.1.76), encoded by 1590_._233_._peg_._1111.
- NAD + Retinol ⇌ NADH + H+ + Retinal in the cytosol. Retinol:NAD+ oxidoreductase (EC 1.1.1.1, 1.1.1.105), encoded by 1590_._233_._peg_._1263 or 1590_._233_._peg_._1398 or 1590_._233_._peg_._1554 or 1590_._233_._peg_._1679 or 1590_._233_._peg_._2600.
- Palmitoyl-CoA + 11-cis-Retinol ⇌ CoA + 11-cis-Retinyl palmitate in the cytosol. Palmitoyl-CoA:retinol O-acyltransferase (EC 2.3.1.76), encoded by 1590_._233_._peg_._1111.

Subsystem: Retinol metabolism